Organism: Bos taurus
Category: Metabolite Pathway / Metabolic
Propagated by homology from SMP0019160

Reactions among these elements
1. Dihydroxyacetone phosphate + NADH => Glycerol 3-phosphate + NAD; catalysed by Glycerol-3-phosphate dehydrogenase [NAD(+)], cytoplasmic (GPD1)
2. Eicosanoyl-CoA + Glycerol 3-phosphate => Coenzyme A + LysoPA(20:0/0:0); catalysed by Glycerol-3-phosphate acyltransferase (GNPAT)
3. LysoPA(20:0/0:0) + Erucoyl-CoA => Coenzyme A + PA(20:0/22:1(13Z)); catalysed by 1-Acyl-sn-glycerol-3-phosphate acyltransferase (AGPAT1)
4. PA(20:0/22:1(13Z)) + Water => DG(20:0/22:1(13Z)/0:0) + Phosphate; catalysed by Phosphatidate phosphatase
5. DG(20:0/22:1(13Z)/0:0) + Myristoleoyl-CoA => TG(20:0/22:1(13Z)/14:1(9Z)) + Coenzyme A; catalysed by Diacylglycerol O-acyltransferase

Proteins
Glycerol-3-phosphate dehydrogenase [NAD(+)], cytoplasmic (GPD1, Q5EA88)

Metabolites
Coenzyme A; DG(20:0/22:1(13Z)/0:0); Dihydroxyacetone phosphate; Eicosanoyl-CoA; Erucoyl-CoA; Glycerol 3-phosphate; Hydrogen Ion; LysoPA(20:0/0:0); Myristoleoyl-CoA; NAD; NADH; PA(20:0/22:1(13Z)); Phosphate; TG(20:0/22:1(13Z)/14:1(9Z)); Water

Summary
A triglyceride (TG, triacylglycerol, TAG, or triacylglyceride) is an ester derived from glycerol and three fatty acids. Triglycerides are the main constituents of body fat in humans and other animals, as well as vegetable fat. They are also present in the blood to enable the bidirectional transference of adipose fat and blood glucose from the liver, and are a major component of human skin oils. (Wikipedia) De novo biosynthesis of triglycerides is also known as the phosphatidic acid pathway, and it is mainly associated with the liver and adipose tissue. All membrane-localized enzymes are coloured dark green in the image. First, dihydroxyacetone phosphate (or glycerone phosphate) from glycolysis is used by the cytosolic enzyme glycerol-3-phosphate dehydrogenase [NAD(+)] to synthesize sn-glycerol 3-phosphate. Second, the mitochondrial outer membrane enzyme glycerol-3-phosphate acyltransferase esterifies an acyl-group to the sn-1 position of sn-glycerol 3-phosphate to form 1-acyl-sn-glycerol 3-phosphate (lysophosphatidic acid or LPA). The next three steps are localized to the endoplasmic reticulum membrane. The enzyme 1-acyl-sn-glycerol-3-phosphate acyltransferase converts LPA into phosphatidic acid (1,2-diacyl-sn-glycerol 3-phosphate) by esterifying an acyl-group to the sn-2 position of the glycerol backbone. Next, magnesium-dependent phosphatidate phosphatase catalyzes the conversion of phosphatidic acid into diacylglycerol. Last, the enzyme diacylglycerol O-acyltransferase synthesizes triacylglycerol from diacylglycerol and a fatty acyl-CoA.

References
PMID 16305752, PMID 16276094, PMID 11860120, PMID 19393038, PMID 11827942, PMID 12077321

Pathway: De Novo Triacylglycerol Biosynthesis TG(20:0/22:1(13Z)/14:1(9Z)) (SMP0152796)